GCF_964084875.1_Leuconostoc_carnosum_A1b-VegA_protein_gapfilled_noO2_appliedMedium (Shinzen31/models_gapfilled): Transport
Organism: an organism or community that the file does not name
75 reactions and 88 genes.
The model file names no subsystems; reactions are grouped by the subsystem or pathway that their identifiers have in BiGG, VMH, KEGG or MetaCyc, so a group may be only a fragment of its pathway.

- H2O [cytosol] + Mn2+ [extracellular space] + ATP [cytosol] => Phosphate [cytosol] + Mn2+ [cytosol] + ADP [cytosol] + H+ [cytosol]. ABC-type manganese permease complex (EC 3.6.3.35, 3.A.1.15.-, 7.2.2.c), encoded by WP_150280819.1 and WP_014974881.1 and WP_367370802.1.
- crotonobetaine [extracellular space] + H2O [cytosol] + ATP [cytosol] => crotonobetaine [cytosol] + ADP [cytosol] + Phosphate [cytosol] + H+ [cytosol]. Crotono-betaine ABC transport, encoded by WP_042253137.1 and WP_042253137.1 and WP_367370815.1.
- Heme [cytosol] + H2O [cytosol] + ATP [cytosol] <=> Heme [extracellular space] + ADP [cytosol] + Phosphate [cytosol] + H+ [cytosol]. heme-transporting ATPase (EC 3.6.3.41), no gene assigned.
- Thiamin [extracellular space] + H2O [cytosol] + ATP [cytosol] => Thiamin [cytosol] + ADP [cytosol] + Phosphate [cytosol] + H+ [cytosol]. thiamine transport via ABC system (EC 7.6.2.p), encoded by WP_014973875.1.
- Phosphoenolpyruvate [cytosol] + Salicin [extracellular space] <=> Salicin-6P [cytosol] + Pyruvate [cytosol]. salicin transport via PEP:Pyr PTS, encoded by WP_014973820.1.
- D-Fructose [extracellular space] + Phosphoenolpyruvate [cytosol] <=> D-fructose-6-phosphate [cytosol] + Pyruvate [cytosol]. Fructose transport via PEP:Pyr PTS (f6p generating) (periplasm), encoded by WP_014974402.1 or WP_150280496.1 or WP_014974403.1 or WP_014974401.1.
- D-Mannose [extracellular space] + Phosphoenolpyruvate [cytosol] <=> D-mannose-6-phosphate [cytosol] + Pyruvate [cytosol]. D-mannose transport via PEP:Pyr PTS, encoded by WP_014973835.1 or WP_014974402.1 or WP_014973834.1 or WP_150280496.1 or WP_014973834.1 or WP_014974403.1 or WP_014974401.1 or WP_014973820.1 or WP_014973836.1.
- Dulcose [extracellular space] + Phosphoenolpyruvate [cytosol] <=> Galactitol 1-phosphate [cytosol] + Pyruvate [cytosol]. Galactitol transport via PEP:Pyr PTS, encoded by WP_014973820.1.
- CELB [extracellular space] + Phosphoenolpyruvate [cytosol] <=> cellobiose 6-phoshate [cytosol] + Pyruvate [cytosol]. cellobiose transport via PEP:Pyr PTS, encoded by WP_014973973.1 or WP_172601010.1 or WP_014973974.1.
- GLUM [extracellular space] + Phosphoenolpyruvate [cytosol] <=> Pyruvate [cytosol] + D-Glucosamine phosphate [cytosol]. D-glucosamine transport via PEP:Pyr PTS, encoded by WP_014973820.1.
- TRHL [extracellular space] + Phosphoenolpyruvate [cytosol] <=> Trehalose 6-phosphate [cytosol] + Pyruvate [cytosol]. trehalose transport via PEP:Pyr PTS, encoded by WP_014973820.1 or WP_367370767.1 or WP_367370767.1.
- N-Acetyl-D-glucosamine [extracellular space] + Phosphoenolpyruvate [cytosol] <=> Pyruvate [cytosol] + N-Acetyl-D-glucosamine 6-phosphate [cytosol]. N-Acetyl-D-glucosamine transport via PEP:Pyr PTS, encoded by WP_014973820.1.
- Phosphoenolpyruvate [cytosol] + D-Fructose [extracellular space] <=> D-fructose-1-phosphate [cytosol] + Pyruvate [cytosol]. D-fructose transport via PEP:Pyr PTS, encoded by WP_014973820.1.
- D-Mannitol [extracellular space] + Phosphoenolpyruvate [cytosol] <=> D-mannitol-1-phosphate [cytosol] + Pyruvate [cytosol]. mannitol transport via PEP:Pyr PTS, encoded by WP_014973820.1.
- Maltose [extracellular space] + Phosphoenolpyruvate [cytosol] <=> maltose-6-phosphate [cytosol] + Pyruvate [cytosol]. maltose transport via PEP:Pyr PTS, encoded by WP_014973820.1.
- Sorbitol [extracellular space] + Phosphoenolpyruvate [cytosol] <=> Sorbitol 6-phosphate [cytosol] + Pyruvate [cytosol]. D-sorbitol transport via PEP:Pyr PTS (periplasm), encoded by WP_014973820.1.
- D-Glucose [extracellular space] + Phosphoenolpyruvate [cytosol] <=> Pyruvate [cytosol] + D-glucose-6-phosphate [cytosol]. D-glucose transport via PEP:Pyr PTS, encoded by WP_014973820.1 or WP_014973819.1.
- Sucrose [extracellular space] + Phosphoenolpyruvate [cytosol] <=> 6-Phosphosucrose [cytosol] + Pyruvate [cytosol]. sucrose transport via PEP:Pyr PTS, encoded by WP_367370738.1 or WP_367370738.1 or WP_014973820.1 or WP_367370738.1.
- Ursin [extracellular space] + Phosphoenolpyruvate [cytosol] <=> Pyruvate [cytosol] + Arbutin-6P [cytosol]. arbutin transport via PEP:Pyr PTS, encoded by WP_014973820.1.
- H+ [extracellular space] + Mn2+ [extracellular space] => Mn2+ [cytosol] + H+ [cytosol]. manganese transport in via proton symport (EC 2.A.55.-.-), encoded by WP_014974878.1.
- Galactose [extracellular space] + H+ [extracellular space] <=> Galactose [cytosol] + H+ [cytosol]. D-galactose transport in via proton symport, encoded by WP_135197977.1.
- Co2+ [cytosol] <=> Co2+ [extracellular space]. cobalt (Co+2) transport via diffusion (extracellular to periplasm), encoded by WP_150280925.1.
- CO2 [extracellular space] <=> CO2 [cytosol]. CO2 transporter via diffusion, no gene assigned.
- 0.5 O2 [cytosol] + 2.5 H+ [cytosol] + Ubiquinol-8 [cytosol] => H2O [cytosol] + 2.5 H+ [extracellular space] + Ubiquinone-8 [cytosol]. cytochrome oxidase bo3 (ubiquinol-8: 2.5 protons), encoded by WP_014974655.1 and WP_367370782.1.
- K+ [extracellular space] + Cd2+ [cytosol] + H+ [extracellular space] <=> K+ [cytosol] + Cd2+ [extracellular space] + H+ [cytosol]. cadminum transport out via antiport, encoded by WP_367370788.1.
- Riboflavin [extracellular space] + H+ [extracellular space] <=> H+ [cytosol] + Riboflavin [cytosol]. riboflavin transport in via proton symport, encoded by WP_014974449.1.
- L-Glutamine [extracellular space] + H2O [cytosol] + ATP [cytosol] => ADP [cytosol] + Phosphate [cytosol] + L-Glutamine [cytosol] + H+ [cytosol]. ATP phosphohydrolase (polar-amino-acid-importing) (EC 3.6.3.21, 7.4.2.1), encoded by WP_150280758.1 or WP_135197734.1 or WP_014973623.1 or WP_014973624.1 or WP_150280758.1 or WP_019040418.1 or WP_135197734.1.
- D-Ribose [extracellular space] + H2O [cytosol] + ATP [cytosol] => ADP [cytosol] + Phosphate [cytosol] + H+ [cytosol] + D-Ribose [cytosol]. monosaccharide-transporting ATPase (EC 3.6.3.17), encoded by WP_150280924.1 or WP_150280923.1 or WP_014975066.1 or WP_014975067.1.
- Ni2+ [extracellular space] + H2O [cytosol] + ATP [cytosol] => Ni2+ [cytosol] + ADP [cytosol] + Phosphate [cytosol] + H+ [cytosol]. nickel transport via ABC system (EC 3.6.3.24, 7.2.2.i), encoded by WP_014973795.1.
- XAN [extracellular space] + H+ [extracellular space] <=> H+ [cytosol] + XAN [cytosol]. Xanthine ion-coupled transport (EC 2.A.40.-.-), encoded by WP_367370766.1.
- Ubiquinone-8 [cytosol] <=> Ubiquinone-8 [extracellular space]. -, no gene assigned.
- Ca2+ [cytosol] + H2O [cytosol] + ATP [cytosol] <=> Ca2+ [extracellular space] + ADP [cytosol] + Phosphate [cytosol] + H+ [cytosol]. sarco(endo)plasmic reticulum Ca2+-ATPase (EC 3.6.3.-, 3.6.3.8, 7.2.2.h), no gene assigned.
- Na+ [extracellular space] + H+ [cytosol] <=> Na+ [cytosol] + H+ [extracellular space]. Proton sodium antiport, encoded by WP_014973961.1 or WP_150280774.1 or WP_010277818.1 or WP_150280699.1 or WP_014973961.1 or WP_150280774.1 or WP_010277818.1 or WP_150280699.1.
- Uracil [extracellular space] + H+ [extracellular space] <=> H+ [cytosol] + Uracil [cytosol]. Uracil permease (EC 2.A.40.-.-), encoded by WP_014973653.1 or WP_014973653.1.
- O2 [extracellular space] <=> O2 [cytosol]. O2 transport via diffusion, no gene assigned.
- Butyro-betaine [extracellular space] + H2O [cytosol] + ATP [cytosol] => Butyro-betaine [cytosol] + ADP [cytosol] + Phosphate [cytosol] + H+ [cytosol]. Butyro-betaine ABC transport, encoded by WP_042253137.1 and WP_042253137.1 and WP_367370815.1.
- Xylose [extracellular space] + H+ [extracellular space] <=> Xylose [cytosol] + H+ [cytosol]. D-xylose transport in via proton symport, encoded by WP_367370825.1 or WP_367370824.1.
- GLCN [extracellular space] + H+ [extracellular space] <=> GLCN [cytosol] + H+ [cytosol]. D-gluconate transport via proton symport, reversible, encoded by WP_014974663.1.
- Nicotinamide ribonucleotide [extracellular space] <=> Nicotinamide ribonucleotide [cytosol]. NMN permease (periplasm), encoded by WP_014974615.1.
- BIOT [extracellular space] + H2O [cytosol] + ATP [cytosol] => BIOT [cytosol] + ADP [cytosol] + Phosphate [cytosol] + H+ [cytosol]. Biotin ABC transporter, encoded by WP_014973613.1 or WP_135197985.1.
- L-Methionine S-oxide [extracellular space] + H2O [cytosol] + ATP [cytosol] => ADP [cytosol] + Phosphate [cytosol] + H+ [cytosol] + L-Methionine S-oxide [cytosol]. L-methionine S-oxide transport via ABC system, encoded by WP_014973880.1 and (WP_014973884.1 or WP_014973805.1 or WP_014973883.1).
- H2O [cytosol] + ATP [cytosol] + Cobinamide [extracellular space] <=> Cobinamide [cytosol] + ADP [cytosol] + Phosphate [cytosol] + H+ [cytosol]. Cobinamide transport via ABC system (uptake, periplasm) (EC 7.6.2.g), no gene assigned.
- L-Methionine [extracellular space] + H2O [cytosol] + ATP [cytosol] => ADP [cytosol] + Phosphate [cytosol] + L-Methionine [cytosol] + H+ [cytosol]. nonpolar-amino-acid-transporting ATPase (EC 3.6.3.22), encoded by WP_014973881.1 or (WP_014973880.1 and (WP_014973884.1 or WP_014973805.1 or WP_014973883.1)).
- H2 [cytosol] + 2 H+ [cytosol] + Ubiquinone-8 [cytosol] => 2 H+ [extracellular space] + Ubiquinol-8 [cytosol]. hydrogenase (ubiquinone-8: 2 protons) (periplasm) (EC 1.18.99.1), encoded by WP_367370782.1.
- D-Methionine [extracellular space] + H2O [cytosol] + ATP [cytosol] => D-Methionine [cytosol] + ADP [cytosol] + Phosphate [cytosol] + H+ [cytosol]. D-methionine transport via ABC system (EC 7.4.2.j), encoded by WP_014973880.1 and (WP_014973884.1 or WP_014973805.1 or WP_014973883.1).
- 2 Undecaprenyl-diphospho-N-acetylmuramoyl--N-acetylglucosamine-L-ala-D-glu-meso-2-6-diaminopimeloyl-D-ala-D-ala [cytosol] <=> two linked disacharide pentapeptide murein units (uncrosslinked, middle of chain) [extracellular space] + 2 Bactoprenyl diphosphate [cytosol]. murein polymerizing transglycosylase, no gene assigned.
- 2 Undecaprenyl-diphospho-N-acetylmuramoyl--N-acetylglucosamine-L-ala-D-glu-meso-2-6-diaminopimeloyl-D-ala-D-ala [cytosol] <=> 2 Bactoprenyl diphosphate [extracellular space] + two linked disacharide pentapeptide murein units (uncrosslinked, middle of chain) [extracellular space]. murein polymerizing transglycosylase, no gene assigned.
- L-Lysine [extracellular space] + H+ [extracellular space] <=> L-Lysine [cytosol] + H+ [cytosol]. L-lysine transport in via proton symport (periplasm), encoded by WP_150280843.1.
- H2O [cytosol] + ATP [cytosol] + fe3 [extracellular space] => ADP [cytosol] + Phosphate [cytosol] + H+ [cytosol] + fe3 [cytosol]. ATP phosphohydrolase (ferric-ion-transporting) (EC 3.6.3.30, 7.2.2.e), no gene assigned.
- Gly-Cys [extracellular space] + H2O [cytosol] + ATP [cytosol] => ADP [cytosol] + Phosphate [cytosol] + H+ [cytosol] + Gly-Cys [cytosol]. Gly-Cys ABC transporters (EC 3.A.1.5.-), encoded by WP_367370668.1 or WP_014973629.1.
- H2O [cytosol] + ATP [cytosol] + BET [extracellular space] => ADP [cytosol] + Phosphate [cytosol] + H+ [cytosol] + BET [cytosol]. Glycine betaine transport via ABC system (EC 3.A.1.12.-), encoded by (WP_042253137.1 and WP_042253137.1 and WP_367370815.1) or WP_184284911.1 or WP_367370677.1 or WP_367370815.1 or WP_184284911.1.
- H2O [cytosol] => H2O [extracellular space]. H2Ot5, encoded by WP_338087369.1.
- Pb [cytosol] + H2O [cytosol] + ATP [cytosol] => Pb [extracellular space] + ADP [cytosol] + Phosphate [cytosol] + H+ [cytosol]. Lead (Pb+2) ABC transporter, encoded by WP_150280184.1 or WP_367370819.1 or WP_367370817.1.
- NH3 [extracellular space] <=> NH3 [cytosol]. Ammonia transport via diffusion, encoded by WP_147000254.1.
- L-Isoleucine [extracellular space] + H2O [cytosol] + ATP [cytosol] => ADP [cytosol] + Phosphate [cytosol] + H+ [cytosol] + L-Isoleucine [cytosol]. nonpolar-amino-acid-transporting ATPase (EC 3.6.3.22), encoded by WP_041773159.1 or WP_367370778.1 or WP_014974573.1 or WP_014974574.1 or WP_150280636.1.
- Putrescine [extracellular space] + H2O [cytosol] + ATP [cytosol] => ADP [cytosol] + Phosphate [cytosol] + H+ [cytosol] + Putrescine [cytosol]. putrescine transport via ABC system (EC 3.6.3.31), encoded by WP_041773177.1 or WP_050995380.1 or WP_014973687.1 or WP_014973686.1.
- H2O [cytosol] + ATP [cytosol] + Hg2+ [cytosol] => Hg2+ [extracellular space] + ADP [cytosol] + Phosphate [cytosol] + H+ [cytosol]. Mercury (Hg+2) ABC transporter (periplasm), encoded by WP_150280184.1 or WP_367370819.1 or WP_367370817.1.
- Phosphate [extracellular space] + H2O [cytosol] + ATP [cytosol] => ADP [cytosol] + 2 Phosphate [cytosol] + H+ [cytosol]. phosphate-transporting ATPase (EC 3.6.3.27, 3.A.1.7.-, 7.3.2.1), encoded by WP_014974009.1 or WP_014974004.1 or WP_014974007.1 or WP_014974011.1 or WP_041773190.1 or WP_150280494.1 or WP_150280897.1 or WP_150280469.1 or WP_014974946.1 or WP_014974008.1.
- H2O [cytosol] + ATP [cytosol] + Calomide [extracellular space] <=> ADP [cytosol] + Phosphate [cytosol] + H+ [cytosol] + Calomide [cytosol]. Adenosylcobalamin transport via ABC system (periplasm) (EC 3.6.3.33), no gene assigned.
- 0.5 O2 [cytosol] + 2 H+ [cytosol] + Menaquinol 8 [cytosol] => H2O [cytosol] + 2 H+ [extracellular space] + Menaquinone 8 [cytosol]. cytochrome oxidase bd (menaquinol-8: 2 protons) (periplasm), encoded by WP_014974655.1 or WP_367370782.1.
- H2O [cytosol] + ATP [cytosol] + Cd2+ [cytosol] => ADP [cytosol] + Phosphate [cytosol] + H+ [cytosol] + Cd2+ [extracellular space]. Cadmium-translocating P-type ATPase (EC 3.6.3.3, 3.6.3.46, 3.A.3.-.-), encoded by WP_150280184.1 or WP_367370819.1 or WP_367370817.1.
- Methanol [extracellular space] <=> Methanol [cytosol]. Methanol diffusion, no gene assigned.
- L-methionine R-oxide [extracellular space] + H2O [cytosol] + ATP [cytosol] => L-methionine R-oxide [cytosol] + ADP [cytosol] + Phosphate [cytosol] + H+ [cytosol]. L-methionine R-oxide transport via ABC system, encoded by WP_014973880.1 and (WP_014973884.1 or WP_014973805.1 or WP_014973883.1).
- L-Valine [extracellular space] + H2O [cytosol] + ATP [cytosol] => ADP [cytosol] + Phosphate [cytosol] + H+ [cytosol] + L-Valine [cytosol]. nonpolar-amino-acid-transporting ATPase (EC 3.6.3.22), encoded by WP_041773159.1 or WP_367370778.1 or WP_014974573.1 or WP_014974574.1 or WP_150280636.1.
- H2O [cytosol] + ATP [cytosol] + Spermidine [extracellular space] => ADP [cytosol] + Phosphate [cytosol] + H+ [cytosol] + Spermidine [cytosol]. spermidine transport via ABC system (EC 3.6.3.31), encoded by WP_041773177.1 or WP_050995380.1 or WP_014973687.1 or WP_014973686.1.
- ARSENOBETAINE [extracellular space] + H2O [cytosol] + ATP [cytosol] => ARSENOBETAINE [cytosol] + ADP [cytosol] + Phosphate [cytosol] + H+ [cytosol]. arsenobetaine transport in via ABC system, encoded by WP_042253137.1 and WP_042253137.1 and WP_367370815.1.
- L-Leucine [extracellular space] + H2O [cytosol] + ATP [cytosol] => ADP [cytosol] + Phosphate [cytosol] + H+ [cytosol] + L-Leucine [cytosol]. nonpolar-amino-acid-transporting ATPase (EC 3.6.3.22), encoded by WP_041773159.1 or WP_014974573.1 or WP_367370778.1 or WP_150280636.1 or WP_014974574.1.
- Mg [extracellular space] + H2O [cytosol] + ATP [cytosol] => Mg [cytosol] + ADP [cytosol] + Phosphate [cytosol] + H+ [cytosol]. Mg2+-importing ATPase (EC 3.6.3.2, 7.2.2.m), no gene assigned.
- Mg [cytosol] <=> Mg [extracellular space]. magnesium transport in/out via permease (no H+) (EC 1.A.35.-.-), encoded by WP_150280925.1.
- 2 Cl- [extracellular space] + H+ [cytosol] <=> 2 Cl- [cytosol] + H+ [extracellular space]. Chloride/proton antiport, encoded by WP_013102145.1.
- Cl- [cytosol] <=> Cl- [extracellular space]. chloride (Cl-1) transport via diffusion (extracellular to periplasm), encoded by WP_150280193.1 or WP_150280193.1.
- Cu2+ [extracellular space] + H2O [cytosol] + ATP [cytosol] => Cu2+ [cytosol] + ADP [cytosol] + Phosphate [cytosol] + H+ [cytosol]. Copper transport via ABC system, encoded by WP_150280184.1 or WP_367370819.1 or WP_367370817.1.
- H2O [cytosol] + ATP [cytosol] + Cu2+ [cytosol] => ADP [cytosol] + Phosphate [cytosol] + Cu2+ [extracellular space] + H+ [cytosol]. Copper-transporting ATPase (EC 3.6.3.-, 3.6.3.4, 3.A.3.-.-), encoded by WP_150280184.1 or WP_367370819.1 or WP_367370817.1.
- Zn2+ [cytosol] + H+ [extracellular space] + K+ [extracellular space] <=> Zn2+ [extracellular space] + H+ [cytosol] + K+ [cytosol]. ZN2t4, encoded by WP_367370788.1.
- H2O [cytosol] + ATP [cytosol] + Zn2+ [extracellular space] => ADP [cytosol] + Phosphate [cytosol] + Zn2+ [cytosol] + H+ [cytosol]. zinc transport via ABC system (EC 3.A.1.15.-, 7.2.2.s), encoded by WP_014973911.1 or WP_014975009.1 or WP_014973910.1.